Path2Models BMID000000141773: Cyanoamino acid metabolism
Organism: Leifsonia xyli subsp. xyli (strain CTCB07)
3 reactions and 2 genes.
The model assigns no subsystems; reactions are grouped by the KEGG pathway of their KEGG reaction, so a group may be only a fragment of its pathway. Arrows are two-way because the pipeline did not curate directions.

reaction | equation | compartment | EC | gene rule | PMID
MNXR2619_i: 5,10-Methylenetetrahydrofolate:glycine hydroxymethyltransferase | (6R)-5,10-methylenetetrahydrofolate + H2O + glycine <-> L-serine + (6S)-5,6,7,8-tetrahydrofolate | intracellular | 2.1.2.1 | Lxx18640 | -
MNXR844_i: L-aspartate:ammonia ligase (AMP-forming) | H(+) + diphosphate(3-) + AMP + L-asparagine zwitterion <-> NH4(+) + ATP + L-aspartate(1-) | intracellular | 6.3.1.1, 6.3.5.4 | Lxx21710 | -
MNXR842_i: L-Asparagine amidohydrolase | NH4(+) + L-aspartate(1-) <-> L-asparagine zwitterion + H2O | intracellular | 3.5.1.1, 3.5.1.38, 3.5.5.4 | Lxx21710 | -